Pathway: Carotenoid biosynthesis - Photorhabdus laumondii subsp. laumondii DSPV002N
KEGG pathway plum00906
Organism: Photorhabdus laumondii subsp. laumondii DSPV002N (Prokaryotes > Bacteria > Enterobacteria > Photorhabdus)
Genes are placed on KEGG's reference pathway by orthology. The organism may not use every step.
Only part of this genome's gene assignments is listed here.
Class: Metabolism > Metabolism of terpenoids and polyketides

## Lycopene biosynthesis, geranylgeranyl-PP => lycopene (module M00097, complete in this genome)
(1) Geranylgeranyl diphosphate => Prephytoene diphosphate. 2 Geranylgeranyl diphosphate <=> Diphosphate + Prephytoene diphosphate (R02065, EC 2.5.1.32). Catalysed by 15-cis-phytoene synthase: A4R40_21520.
(2) Prephytoene diphosphate => 15-cis-Phytoene. Prephytoene diphosphate <=> Diphosphate + 15-cis-Phytoene (R04218, EC 2.5.1.32). Catalysed by 15-cis-phytoene synthase: A4R40_21520.
(3) 15-cis-Phytoene => 15,9'-dicis-Phytofluene. Reaction R09653.
(4) 15,9'-dicis-Phytofluene => 9,15,9'-tricis-zeta-Carotene. Reaction R09654.
(5) 9,15,9'-tricis-zeta-Carotene => 9,9'-dicis-zeta-Carotene. Reaction R09655.
(6) 9,9'-dicis-zeta-Carotene => 7,9,9'-tricis-Neurosporene. Reaction R09656.
(7) 7,9,9'-tricis-Neurosporene => 7,9,7',9'-tetracis-Lycopene. Reaction R09658.
(8) 7,9,7',9'-tetracis-Lycopene => Lycopene. Reaction R07512.
(9) From the product of step 2: 15-cis-Phytoene => all-trans-Phytofluene. 15-cis-Phytoene + Acceptor <=> all-trans-Phytofluene + Reduced acceptor (R09692, EC 1.3.99.28, 1.3.99.29, 1.3.99.31). Catalysed by phytoene desaturase: A4R40_21515.
(10) all-trans-Phytofluene => all-trans-zeta-Carotene. all-trans-Phytofluene + Acceptor <=> all-trans-zeta-Carotene + Reduced acceptor (R04787, EC 1.3.99.28, 1.3.99.29, 1.3.99.31). Catalysed by phytoene desaturase: A4R40_21515.
(11) all-trans-zeta-Carotene => all-trans-Neurosporene. all-trans-zeta-Carotene + Reduced acceptor + Oxygen <=> all-trans-Neurosporene + 2 H2O + Acceptor (R04798, EC 1.3.99.26, 1.3.99.28, 1.3.99.31). Catalysed by phytoene desaturase: A4R40_21515.
(12) all-trans-Neurosporene => Lycopene. all-trans-Neurosporene + Reduced acceptor + Oxygen <=> Lycopene + Acceptor + 2 H2O (R04800, EC 1.3.99.26, 1.3.99.31). Catalysed by phytoene desaturase: A4R40_21515.

## Zeaxanthin biosynthesis, lycopene => beta-carotene => zeaxanthin (module M01045, partly present)
(1) Lycopene <=> gamma-Carotene (R05341, EC 5.5.1.19). Catalysed by lycopene beta-cyclase: A4R40_21510.
(2) gamma-Carotene <=> beta-Carotene (R03824, EC 5.5.1.19). Catalysed by lycopene beta-cyclase: A4R40_21510.
(3) beta-Carotene => beta-Cryptoxanthin. Reaction R07558.
(4) beta-Cryptoxanthin => Zeaxanthin. Reaction R07559.

## Further reactions
  delta-Carotene <=> alpha-Carotene (R06962, EC 5.5.1.19). Catalysed by lycopene beta-cyclase: A4R40_21510.
  Prephytoene diphosphate => 15-cis-Phytoene. Prephytoene diphosphate <=> all-trans-Phytoene + Diphosphate (R07270, EC 2.5.1.32). Catalysed by 15-cis-phytoene synthase: A4R40_21520.
  all-trans-Neurosporene <=> beta-Zeacarotene (R04801, EC 5.5.1.19). Catalysed by lycopene beta-cyclase: A4R40_21510.
  beta-Zeacarotene <=> 7,8-Dihydro-beta-carotene (R07856, EC 5.5.1.19). Catalysed by lycopene beta-cyclase: A4R40_21510.

## Modules complete in this genome
  Lycopene biosynthesis, geranylgeranyl-PP => lycopene (M00097)
